SRR9275142.asm1 (Gibbons-Lab/2021_microbiome_course_data): Glycine, serine and threonine metabolism
Organism: an organism or community that the file does not name
8 reactions and 8 genes.
The model file names no subsystems; reactions are grouped by the subsystem or pathway that their identifiers have in BiGG, VMH, KEGG or MetaCyc, so a group may be only a fragment of its pathway.

reaction | equation | compartment | EC | gene rule | PMID
ALAS | Glycine + H+ + Succinyl-CoA ⇌ 5-Amino-4-oxopentanoate + CO2 + CoA | cytosol | - | - | -
CHOLD3 | Choline + NADP+ → Betaine aldehyde + H+ + NADPH | cytosol | - | k141_23_26 or k141_34_47 | -
DABAAT | L-2,4-Diaminobutanoate + 2-Oxoglutarate + H+ → L-Aspartate 4-semialdehyde + L-Glutamate | cytosol | 2.6.1.76 | k141_18_4 | -
GCCa: Glycine-cleavage complex | Glycine + H+ + Lipoylprotein S2X → S Aminomethyldihydrolipoylprotein CH6NS2X + CO2 | cytosol | 1.4.4.2 | k141_10_18 or (k141_10_18 and k141_34_100) | -
OBDHc: 2-Oxobutanoate dehydrogenase, cytosolic | 2-Oxobutanoate + CoA + NAD+ → CO2 + NADH + Propanoyl-CoA | cytosol | - | k141_21_97 or k141_34_100 | -
SERDA | L-Serine → 2-aminoprop-2-enoate + H2O + H+ | cytosol | - | k141_21_153 | -
APDH | 2-aminoprop-2-enoate + H2O + H+ → Ammonium + Pyruvate | cytosol | - | - | -
SER_AL: L-serine ammonia-lyase | L-Serine → H+ + Ammonia + Pyruvate | cytosol | 4.3.1.15, 4.3.1.17, 4.3.1.19 | k141_33_2 | -